Transport in an organism or community that the file does not name
Subsystem of 2016_02_25_model (marichards/methanococcus), a genome-scale metabolic model of an organism or community that the file does not name. It holds 45 reactions and 71 genes.

reaction | equation | compartment | EC | gene rule | PMID
rxn05145[c0]: Orthophosphate-ABC transport | H2O [cytosol] + ATP [cytosol] + Phosphate [extracellular space] => H+ [cytosol] + 2 Phosphate [cytosol] + ADP [cytosol] | several | 3.6.3.27, 3.A.1.7.-, 7.3.2.1 | mmp1098 and (mmp0345 or mmp1095) and mmp1097 and mmp1096 and mmp1099 | -
rxn05596[c0]: potassium transport out via proton antiport | H+ [extracellular space] + K+ [cytosol] <=> H+ [cytosol] + K+ [extracellular space] | several | 2.A.37.-.- | mmp0027 or mmp0484 or mmp1430 or mmp1599 | -
rxn05171[c0]: Nitrate-ABC transport | H2O [cytosol] + ATP [cytosol] + Nitrate [extracellular space] => H+ [cytosol] + Phosphate [cytosol] + ADP [cytosol] + Nitrate [cytosol] | several | 3.6.3.26, 7.3.2.e | mmp1260 or mmp1197 or mmp1198 | -
rxn05221[c0]: Na+:proline symport | Na+ [extracellular space] + L-Proline [extracellular space] <=> Na+ [cytosol] + L-Proline [cytosol] | several | - | (mmp1700 or mmp0220) or mmp0221 | -
rxn05165[c0]: L-Proline-ABC transport | H2O [cytosol] + ATP [cytosol] + L-Proline [extracellular space] => H+ [cytosol] + Phosphate [cytosol] + ADP [cytosol] + L-Proline [cytosol] | several | 3.6.3.22 | mmp0866 or mmp0867 or mmp0868 | -
rxn05172[c0]: Taurine-ABC transport | H2O [cytosol] + ATP [cytosol] + Taurine [extracellular space] => H+ [cytosol] + Phosphate [cytosol] + ADP [cytosol] + Taurine [cytosol] | several | 3.6.3.36, 3.A.1.17.- | mmp1260 or mmp1197 or mmp1198 | -
rxn05313[c0]: PIt8 | Phosphate [extracellular space] + 3 Na+ [extracellular space] <=> Phosphate [cytosol] + 3 Na+ [cytosol] | several | 2.A.58.-.- | mmp0666 | -
rxn05155[c0]: L-Glutamine-ABC transport | H2O [cytosol] + ATP [cytosol] + L-Glutamine [extracellular space] => H+ [cytosol] + Phosphate [cytosol] + ADP [cytosol] + L-Glutamine [cytosol] | several | 3.6.3.21, 7.4.2.1 | mmp1224 or mmp0229 or mmp0455 | -
rxn05181[c0]: Betaine-ABC transport | H2O [cytosol] + ATP [cytosol] + BET [extracellular space] => H+ [cytosol] + Phosphate [cytosol] + ADP [cytosol] + BET [cytosol] | several | 3.A.1.12.- | mmp0866 or mmp0867 or mmp0868 | -
rxn05201[c0]: Hypoxanthine ion-coupled transport | H+ [extracellular space] + HYXN [extracellular space] <=> H+ [cytosol] + HYXN [cytosol] | several | - | mmp0681 or mmp0689 | -
rxn05555[c0]: iron (II) transport via ABC system | H2O [cytosol] + ATP [cytosol] + Fe2+ [extracellular space] => H+ [cytosol] + Phosphate [cytosol] + ADP [cytosol] + Fe2+ [cytosol] | several | - | mmp0630 | -
rxn10473[c0]: chlorideion transport out via diffusion | Cl- [extracellular space] <=> Cl- [cytosol] | several | - | - | -
rxn05559[c0]: formate transport in via proton symport | H+ [extracellular space] + Formate [extracellular space] <=> H+ [cytosol] + Formate [cytosol] | several | - | mmp1301 | -
rxn05527[c0]: cytosine transport in via proton symport | H+ [extracellular space] + Cytosine [extracellular space] <=> H+ [cytosol] + Cytosine [cytosol] | several | - | mmp0789 | -
rxn05209[c0]: Proton sodium antiport | 2 H+ [cytosol] + Na+ [extracellular space] <=> 2 H+ [extracellular space] + Na+ [cytosol] | several | - | mmp0100 or mmp0587 or mmp0679 or mmp0707 or mmp0864 | -
rxn05197[c0]: Uracil ion-coupled transport | H+ [extracellular space] + Uracil [extracellular space] <=> H+ [cytosol] + Uracil [cytosol] | several | 2.A.40.-.- | mmp0681 or mmp0689 | -
rxn05177[c0]: Thiamin-ABC transport | H2O [cytosol] + ATP [cytosol] + Thiamin [extracellular space] => H+ [cytosol] + Phosphate [cytosol] + ADP [cytosol] + Thiamin [cytosol] | several | 7.6.2.p | mmp0110 or mmp1518 | -
rxn05667[c0]: Urea transport via facilitate diffusion | Urea [extracellular space] <=> Urea [cytosol] | several | - | - | -
rxn05195[c0]: Fe3+-ABC transport | H2O [cytosol] + ATP [cytosol] + fe3 [extracellular space] => H+ [cytosol] + Phosphate [cytosol] + ADP [cytosol] + fe3 [cytosol] | several | 3.6.3.30, 7.2.2.e | (mmp0108 and mmp0109 and mmp0110) or (mmp0196 and mmp0197 and mmp0198) or (mmp1181 and mmp1182 and mmp1183) | -
rxn05319[c0]: H2Ot5 | H2O [cytosol] => H2O [extracellular space] | several | - | - | -
rxn05467[c0]: CO2 transport via diffusion | CO2 [extracellular space] <=> CO2 [cytosol] | several | - | - | -
rxn10181[c0]: NMN permease | Nicotinamide ribonucleotide [extracellular space] => Nicotinamide ribonucleotide [cytosol] | several | - | - | -
rxn10481[c0]: Copper transport via ABC system | H2O [cytosol] + ATP [cytosol] + Cu2+ [extracellular space] => H+ [cytosol] + Phosphate [cytosol] + ADP [cytosol] + Cu2+ [cytosol] | several | - | mmp1165 or mmp1641 | -
rxn05513[c0]: calcium efflux  via ABC system | H+ [cytosol] + Phosphate [cytosol] + ADP [cytosol] + Ca2+ [extracellular space] => H2O [cytosol] + ATP [cytosol] + Ca2+ [cytosol] | several | 3.6.3.-, 3.6.3.8, 7.2.2.h | mmp0510 or mmp0720 | -
rxn05466[c0]: Ammonia transport via diffusion | NH3 [extracellular space] => NH3 [cytosol] | several | - | mmp0068 and mmp0065 | -
rxn10904[c0]: Acetate transport | Acetate [extracellular space] <=> Acetate [cytosol] | several | - | - | -
rxn05215[c0]: L-Alanine permease | Na+ [extracellular space] + L-Alanine [extracellular space] <=> L-Alanine [cytosol] + Na+ [cytosol] | several | - | mmp1511 | -
rxn13660[c0]: D-Alanine permease | Na+ [extracellular space] + D-Alanine [extracellular space] <=> D-Alanine [cytosol] + Na+ [cytosol] | several | - | mmp1511 | -
rxn10577[c0]: Nitrogen exchange, diffusion | N2 [extracellular space] <=> N2 [cytosol] | several | - | - | -
rxn10541[c0]: h2s transport (diffusion) | H2S [extracellular space] <=> H2S [cytosol] | several | - | - | -
rxn05174[c0]: Nickel-ABC transport | H2O [cytosol] + ATP [cytosol] + Ni2+ [extracellular space] => H+ [cytosol] + Phosphate [cytosol] + ADP [cytosol] + Ni2+ [cytosol] | several | 3.6.3.24, 7.2.2.i | - | -
rxn10480[c0]: CO transporter via diffusion | CO [cytosol] <=> CO [extracellular space] | several | - | - | -
Mot: ATP-Dependent Molybdenum transport | H2O [cytosol] + ATP [cytosol] + Molybdenum [extracellular space] <=> H+ [cytosol] + Phosphate [cytosol] + ADP [cytosol] + Molybdenum [cytosol] | several | - | (mmp0205 and mmp0206 and mmp0207) or (mmp0504 and mmp0505 and mmp0506) or (mmp0514 and mmp0515 and mmp0516) or (mmp1650 and mmp1651 and mmp1652) | -
TSf: Tetrasaccharide flippase | Lipid tetrasaccharide Thr[c0] [cytosol] <=> Lipid tetrasaccharide Thr[e0] [extracellular space] | several | - | - | -
rxn10560[c0]: indole-3-acetate transport via proton symport | H+ [cytosol] + Indoleacetate [cytosol] <=> H+ [extracellular space] + Indoleacetate [extracellular space] | several | - | - | -
rxn10559[c0]: Hydroxyphenylacetate transport via proton symport | H+ [extracellular space] + 4-Hydroxyphenylacetate [extracellular space] <=> H+ [cytosol] + 4-Hydroxyphenylacetate [cytosol] | several | - | - | -
rxn10587[c0]: Phenylacetate transport via proton symport | H+ [extracellular space] + PACT [extracellular space] <=> H+ [cytosol] + PACT [cytosol] | several | - | - | -
rxn10447[c0]: calcium transport via ABC system | H2O [cytosol] + ATP [cytosol] + Ca2+ [extracellular space] => H+ [cytosol] + Phosphate [cytosol] + ADP [cytosol] + Ca2+ [cytosol] | several | 3.6.3.- | mmp0520 or mmp0710 | -
SELt: Selenate transport | Selenate [extracellular space] <=> Selenate [cytosol] | several | - | - | -
rxn10542[c0]: Hydrogen transport via diffusion | H2 [extracellular space] <=> H2 [cytosol] | several | - | - | -
rxn10471[c0]: Methane transport via diffusion | Methane [extracellular space] <=> Methane [cytosol] | several | - | - | -
rxn05616[c0]: magnesium transport in/out via permease (no H+) | Mg [cytosol] <=> Mg [extracellular space] | several | 1.A.35.-.- | mmp0711 or mmp1108 | -
rxn10571[c0]: magnesium transport via ABC system | H2O [cytosol] + Mg [extracellular space] + ATP [cytosol] => H+ [cytosol] + Mg [cytosol] + Phosphate [cytosol] + ADP [cytosol] | several | 3.6.3.2, 7.2.2.m | - | -
rxn10474[c0]: cobalt transport in/out via permease (no H+) | Co2+ [cytosol] <=> Co2+ [extracellular space] | several | - | mmp0711 or mmp1108 | -
rxn05166[c0]: Cobalt-ABC transport | H2O [cytosol] + ATP [cytosol] + Co2+ [extracellular space] => H+ [cytosol] + Phosphate [cytosol] + ADP [cytosol] + Co2+ [cytosol] | several | - | (mmp0888 and mmp0886) or (mmp1482 and mmp1483 and mmp1484) | -

Genes: mmp0711, mmp1108, mmp1098, mmp0345, mmp1095, mmp1097, mmp1096, mmp1099, mmp0027, mmp0484, mmp1430, mmp1599, mmp1260, mmp1197, mmp1198, mmp1700, mmp0220, mmp0221, mmp0866, mmp0867, mmp0868, mmp0666, mmp1224, mmp0229, mmp0455, mmp0681, mmp0689, mmp0630, mmp1301, mmp0789, mmp0100, mmp0587, mmp0679, mmp0707, mmp0864, mmp0110, mmp1518, mmp0108, mmp0109, mmp0196, mmp0197, mmp0198, mmp1181, mmp1182, mmp1183, mmp1165, mmp1641, mmp0510, mmp0720, mmp0068, mmp0065, mmp1511, mmp0205, mmp0206, mmp0207, mmp0504, mmp0505, mmp0506, mmp0514, mmp0515, mmp0516, mmp1650, mmp1651, mmp1652, mmp0888, mmp0886, mmp1482, mmp1483, mmp1484, mmp0520, mmp0710